D-galactosamine and N-acetyl-D-galactosamine degradation in Fusobacterium mortiferum ATCC 9817
Subsystem of Generated by homology with MetaCyc database (JunGeng/Microbiota-D3), a genome-scale metabolic model of Fusobacterium mortiferum ATCC 9817. It holds 3 reactions and 7 genes.

reaction | equation | compartment | EC | gene rule | PMID
RXN-13548: D-galactosamine-6-phosphate deaminase/isomerase | D-Galactosamine 6-phosphate + H2O => ammonium + D-tagatofuranose 6-phosphate | system | - | C4N19_RS04715 | 22711537
TAGAKIN-RXN: 6-phosphotagatose kinase;D-tagatose-6-phosphate kinase | ATP + D-tagatofuranose 6-phosphate => ADP + H+ + D-tagatofuranose 1,6-bisphosphate | system | 2.7.1.144 | pfkB or pfkB | -
TAGAALDOL-RXN: tagatose-1,6-bisphosphate aldolase;D-tagatose-1,6-bisphosphate aldolase;D-tagatose-1,6-diphosphate aldolase | D-tagatofuranose 1,6-bisphosphate => glycerone phosphate + D-glyceraldehyde 3-phosphate | system | 4.1.2.40 | C4N19_RS04460 or C4N19_RS04720 or C4N19_RS05885 or fba or C4N19_RS11285 | -

Genes: C4N19_RS04715, pfkB, C4N19_RS04460, C4N19_RS04720, C4N19_RS05885, fba, C4N19_RS11285